EMBL GEMs Mycoplasma verecundum ATCC 27862: Cysteine Metabolism
Organism: Mycoplasma verecundum ATCC 27862
3 reactions and 2 genes.
The model file names no subsystems; reactions are grouped by the subsystem or pathway that their identifiers have in BiGG, VMH, KEGG or MetaCyc, so a group may be only a fragment of its pathway.

- Cys-Gly + H2O -> L-Cysteine + Glycine in the cytosol. Alanyl aminopeptidase (cys-gly) (EC 3.4.13.18), encoded by WP_078747006.1.
- L-Cysteine -> L-Alanine + Sulfur in the cytosol. Cysteine desulfurase, no gene assigned.
- ATP + GTP + H2O + Sulfate -> Adenosine 5'-phosphosulfate + GDP + Phosphate + Diphosphate in the cytosol. Sulfate adenyltransferase (EC 2.7.7.4), encoded by WP_078747171.1.